Enterobacter_3 (cgj-tang/MAMBO_MCMC_run): Streptomycin biosynthesis
Organism: Enterobacter sp. 638
6 reactions and 6 genes.
The model file names no subsystems; reactions are grouped by the subsystem or pathway that their identifiers have in BiGG, VMH, KEGG or MetaCyc, so a group may be only a fragment of its pathway.

1. dTTP:alpha-D-glucose-1-phosphate thymidylyltransferase, EC 2.7.7.24
   Glucose-1-phosphate + TTP <-> PPi + dTDPglucose  (cytosol_0)
   Genes: fig|399742.10.peg.2800

2. dTDPglucose 4,6-hydro-lyase, EC 4.2.1.46
   dTDPglucose -> H2O + dTDP-4-oxo-6-deoxy-D-glucose  (cytosol_0)
   Genes: (fig|399742.10.peg.2798) or (fig|399742.10.peg.2801)

3. dTDP-4-dehydro-6-deoxy-D-glucose 3,5-epimerase, EC 5.1.3.13
   dTDP-4-oxo-6-deoxy-D-glucose <-> dTDP-4-oxo-L-rhamnose  (cytosol_0)
   Genes: fig|399742.10.peg.2799

4. dTDP-6-deoxy-L-mannose:NADP+ 4-oxidoreductase, EC 1.1.1.133
   NADPH + H+ + dTDP-4-oxo-L-rhamnose -> NADP + dTDP-rhamnose  (cytosol_0)
   Genes: unknown gene

5. 1D myo Inositol 3 phosphate phosphohydrolase, EC 3.1.3.25
   H2O + Inositol 3-phosphate -> Phosphate + L-Inositol  (cytosol_0)
   Genes: fig|399742.10.peg.3181

6. ATP:D-glucose 6-phosphotransferase, EC 2.7.1.1, 2.7.1.2
   ATP + D-Glucose <-> ADP + H+ + D-glucose-6-phosphate  (cytosol_0)
   Genes: fig|399742.10.peg.3068